Arginine and proline metabolism in an organism or community that the file does not name
Subsystem of SRR9206171.asm1 (Gibbons-Lab/2021_microbiome_course_data), a genome-scale metabolic model of an organism or community that the file does not name. It holds 26 reactions and 21 genes.
The model file names no subsystems; reactions are grouped by the subsystem or pathway that their identifiers have in BiGG, VMH, KEGG or MetaCyc, so a group may be only a fragment of its pathway.

- 4-Aminobutanoate + 2-Oxoglutarate -> L-Glutamate + Succinic semialdehyde in the cytosol. 4-aminobutyrate transaminase (EC 2.6.1.19), encoded by k141_50_83.
- N2-Acetyl-L-ornithine + 2-Oxoglutarate <-> N-Acetyl-L-glutamate 5-semialdehyde + L-Glutamate in the cytosol. Acetylornithine transaminase (EC 2.6.1.11), encoded by k141_30_54 or k141_50_83.
- N-Acetyl-L-glutamate 5-semialdehyde + NADP+ + Phosphate <-> N-Acetyl-L-glutamyl 5-phosphate + H+ + NADPH in the cytosol. N-acetyl-g-glutamyl-phosphate reductase (EC 1.2.1.38), encoded by k141_50_111.
- ATP + L-Glutamate -> ADP + L-Glutamate 5-phosphate in the cytosol. Glutamate 5-kinase (EC 2.7.2.11), encoded by k141_8_63 or k141_8_64.
- L-Glutamate 5-phosphate + H+ + NADPH -> L-Glutamate 5-semialdehyde + NADP+ + Phosphate in the cytosol. Glutamate-5-semialdehyde dehydrogenase (EC 1.2.1.41), encoded by k141_8_63.
- L-Glutamate 5-semialdehyde -> 1-Pyrroline-5-carboxylate + H2O + H+ in the cytosol. L-glutamate 5-semialdehyde dehydratase (spontaneous), spontaneous (no gene).
- 1-Pyrroline-5-carboxylate + 2 H+ + NADPH -> NADP+ + L-Proline in the cytosol. Pyrroline-5-carboxylate reductase (EC 1.5.1.2), encoded by k141_47_167.
- Ornithine <-> Ammonium + L-Proline in the cytosol. Ornithine cyclodeaminase (EC 4.3.1.12), encoded by k141_50_103.
- 1-Pyrroline-5-carboxylate + 2 H+ + NADH -> NAD+ + L-Proline in the cytosol. Pyrroline-5-carboxylate reductase(nadh) (EC 1.5.1.2, 1.5.99.8), encoded by k141_47_167.
- 2-Oxoglutarate + Ornithine <-> L-Glutamate 5-semialdehyde + L-Glutamate in the cytosol. Ornithine transaminase (EC 2.6.1.13), encoded by k141_30_54 or k141_50_83.
- L-Glutamate 5-phosphate + H+ + NADH -> L-Glutamate 5-semialdehyde + NAD+ + Phosphate in the cytosol. Glutamate 5 semialdehyde dehydrogenase (EC 1.2.1.41), encoded by k141_8_63.
- N-Acetyl-L-glutamate + ATP -> N-Acetyl-L-glutamyl 5-phosphate + ADP in the cytosol. Acetylglutamate kinase (EC 2.7.2.8), encoded by k141_50_81.
- N2-Acetyl-L-ornithine + H2O -> Acetate + Ornithine in the cytosol. Acetylornithine deacetylase (EC 3.5.1.14, 3.5.1.16), encoded by k141_56_194.
- Carbamoyl phosphate + Ornithine <-> L-Citrulline + H+ + Phosphate in the cytosol. Ornithine carbamoyltransferase (EC 2.1.3.3), encoded by k141_50_82 or k141_55_3.
- L-Aspartate + ATP + L-Citrulline -> AMP + N(omega)-(L-Arginino)succinate + H+ + Diphosphate in the cytosol. Argininosuccinate synthase (EC 6.3.4.5), encoded by k141_50_112 or k141_50_79.
- N(omega)-(L-Arginino)succinate <-> L-Arginine + Fumarate in the cytosol. Argininosuccinate lyase (EC 4.3.2.1), encoded by k141_50_79.
- L-Arginine + H+ -> Agmatine + CO2 in the cytosol. Arginine decarboxylase (EC 4.1.1.19), encoded by k141_47_70.
- Agmatine + H2O -> Putrescine + Urea in the cytosol. Agmatinase (EC 3.5.3.11), encoded by k141_0_42.
- 2-Oxoglutarate + Putrescine -> 4-Aminobutanal + L-Glutamate in the cytosol. Putrescine Transaminase (EC 2.6.1.29, 2.6.1.82), encoded by k141_30_54.
- L-Arginine <-> D-Arginine in the cytosol. Arginine racemase, encoded by k141_58_40.
- H+ + Ornithine -> CO2 + Putrescine in the cytosol. Ornithine Decarboxylase (EC 4.1.1.17), encoded by k141_47_70.
- H2O + L-Prolinylglycine -> Glycine + L-Proline in the cytosol. Aminopeptidase (pro-gly), encoded by k141_61_13.
- 2 ATP + L-Glutamine + H2O + Bicarbonate -> 2 ADP + Carbamoyl phosphate + L-Glutamate + 2 H+ + Phosphate in the cytosol. Carbamoyl-phosphate synthase (glutamine-hydrolysing) (EC 6.3.5.5), encoded by k141_55_10 or k141_55_11 or k141_55_3 or (k141_55_10 and k141_55_11).
- L 1 Pyrroline 3 hydroxy 5 carboxylate + 2 H+ + NADPH <-> Trans 4 Hydroxy L proline + NADP+ in the cytosol. L hydroxyproline reductase  NADP (EC 1.5.1.12, 1.5.1.2), no gene assigned.
- L 1 Pyrroline 3 hydroxy 5 carboxylate + 2 H2O + NAD+ -> L erythro 4 Hydroxyglutamate + H+ + NADH in the cytosol. L-1-pyrroline-3-hydroxy-5-carboxylate dehydrogenase (EC 1.2.1.88, 1.5.1.12), no gene assigned.
- 2-Oxoglutarate + L erythro 4 Hydroxyglutamate -> 4 Hydroxy 2 oxoglutarate + L-Glutamate in the cytosol. L erythro 4 Hydroxyglutamate2 oxoglutarate aminotransferase (EC 2.6.1.23), encoded by k141_0_66 or k141_31_24.

Genes: k141_50_83, k141_50_81, k141_56_194, k141_30_54, k141_0_42, k141_50_111, k141_61_13, k141_47_70, k141_58_40, k141_50_79, k141_50_112, k141_55_10, k141_55_11, k141_55_3, k141_0_66, k141_31_24, k141_8_63, k141_8_64, k141_50_82, k141_50_103, k141_47_167